One subsystem of K.pneumoniae_KPPR1 (kelwyres/Bactabolize), a genome-scale metabolic model of Klebsiella pneumoniae: 5 reactions and 5 genes.
The model file names no subsystems; reactions are grouped by the subsystem or pathway that their identifiers have in BiGG, VMH, KEGG or MetaCyc, so a group may be only a fragment of its pathway.

1. Cadaverine aminotranferase
   1,5-Diaminopentane + 2-Oxoglutarate → L-Glutamate + H2O + H+ + Piperideine  (cytosol)

2. 5-aminopentanoate:2-oxoglutarate aminotransferase, EC 2.6.1.48
   5-Aminopentanoate + 2-Oxoglutarate ⇌ L-Glutamate + 5-Oxopentanoate  (cytosol)
   Genes: gabT [VK055_2311]

3. Glutarate-semialdehyde:NAD+ oxidoreductase, EC 1.2.1.20
   H2O + NAD+ + 5-Oxopentanoate ⇌ Glutarate + 2 H+ + NADH  (cytosol)
   Genes: gabD [VK055_2310] or VK055_2667

4. Glutaryl-CoA synthetase, EC 6.2.1.6
   ATP C10H12N5O13P3 + CoA + Glutarate → ADP C10H12N5O10P2 + Glutaryl-CoA mitochondria + Phosphate  (cytosol)
   Genes: sucD [VK055_1793]

5. Piperideine dehydrogenase, EC 1.5.1
   2 H2O + NAD+ + Piperideine → 5-Aminopentanoate + H+ + NADH  (cytosol)
   Genes: garR [VK055_3929]

Subsystem: Lysine metabolism